Glycolysis/gluconeogenesis in Anaerobaculum hydrogeniformans OS1, ATCC BAA-1850
Subsystem of AGORA 1.03 Anaerobaculum hydrogeniformans OS1, ATCC BAA-1850, a genome-scale metabolic model of Anaerobaculum hydrogeniformans OS1, ATCC BAA-1850. It holds 24 reactions and 28 genes.

1. alcohol dehydrogenase (ethanol) (ALCD2x), EC 1.1.1.1, 1.1.1.71
   ethanol + Nicotinamide adenine dinucleotide ⇌ acetaldehyde + proton + Nicotinamide adenine dinucleotide - reduced  (cytosol)
   Genes: 592015.5.peg.1240 or 592015.5.peg.1824 or 592015.5.peg.681

2. Enolase (ENO), EC 4.2.1.11
   D-Glycerate 2-phosphate ⇌ Water + Phosphoenolpyruvate  (cytosol)
   Genes: 592015.5.peg.1138

3. Pyruvate Kinase (PYK), EC 2.7.1.40
   ADP + proton + Phosphoenolpyruvate → ATP + pyruvate  (cytosol)
   Genes: 592015.5.peg.890

4. pyruvate dehydrogenase (lipoamide) (PDHa), EC 1.2.4.1
   proton + lipoamide + pyruvate → S-Acetyldihydrolipoamide + carbon dioxide  (cytosol)

5. pyruvate dehydrogenase (dihydrolipoamide) reversible (PDHbr), EC 2.3.1.12, 2.3.1.168
   S-Acetyldihydrolipoamide + Coenzyme A ⇌ Acetyl-CoA + dihydrolipoamide  (cytosol)
   Genes: 592015.5.peg.1784

6. pyruvate dehydrogenase (dihydrolipoamide dehydrogenase) (PDHc)
   dihydrolipoamide + Nicotinamide adenine dinucleotide → proton + lipoamide + Nicotinamide adenine dinucleotide - reduced  (cytosol)
   Genes: 592015.5.peg.1792 or 592015.5.peg.2096

7. Pyruvate,phosphate dikinase. (PPDK), EC 2.7.9.1
   ATP + hydrogenphosphate + pyruvate → AMP + proton + Phosphoenolpyruvate + Diphosphate  (cytosol)
   Genes: 592015.5.peg.168 or 592015.5.peg.2308

8. phosphoenolpyruvate synthase (PPS), EC 2.7.9.2
   ATP + Water + pyruvate → AMP + 2 proton + Phosphoenolpyruvate + hydrogenphosphate  (cytosol)
   Genes: 592015.5.peg.55

9. fructose-1-phosphate kinase (FRUK), EC 2.7.1.56
   ATP + D-Fructose 1-phosphate → ADP + D-Fructose 1,6-bisphosphate + proton  (cytosol)
   Genes: 592015.5.peg.2103 or 592015.5.peg.898

10. Fructose-Bisphosphate Aldolase (FBA), EC 4.1.2.13
   D-Fructose 1,6-bisphosphate ⇌ Dihydroxyacetone phosphate + Glyceraldehyde 3-phosphate  (cytosol)

11. Triose-Phosphate Isomerase (TPI), EC 5.3.1.1
   Dihydroxyacetone phosphate ⇌ Glyceraldehyde 3-phosphate  (cytosol)
   Genes: 592015.5.peg.105 or 592015.5.peg.107

12. Glyceraldehyde-3-Phosphate Dehydrogenase (GAPD), EC 1.2.1.12, 1.2.1.59
   Glyceraldehyde 3-phosphate + Nicotinamide adenine dinucleotide + hydrogenphosphate ⇌ 3-Phospho-D-glyceroyl phosphate + proton + Nicotinamide adenine dinucleotide - reduced  (cytosol)
   Genes: 592015.5.peg.483

13. Acylphosphatase (ACYP), EC 3.6.1.7
   3-Phospho-D-glyceroyl phosphate + Water → 3-Phospho-D-glycerate + proton + hydrogenphosphate  (cytosol)
   Genes: 592015.5.peg.2259

14. Phosphoglycerate Kinase (PGK), EC 2.7.2.3
   3-Phospho-D-glycerate + ATP ⇌ 3-Phospho-D-glyceroyl phosphate + ADP  (cytosol)
   Genes: 592015.5.peg.482

15. Phosphoglycerate Mutase (PGM), EC 5.4.2.1, 5.4.2.11, 5.4.2.12
   D-Glycerate 2-phosphate ⇌ 3-Phospho-D-glycerate  (cytosol)
   Genes: 592015.5.peg.1228 or 592015.5.peg.1261 or 592015.5.peg.614

16. Fructose-Bisphosphatase (FBP), EC 3.1.3.11
   D-Fructose 1,6-bisphosphate + Water → D-Fructose 6-phosphate + hydrogenphosphate  (cytosol)
   Genes: 592015.5.peg.908

17. beta-D-Glucose 6-phosphate ketol-isomerase (G6PI3), EC 5.3.1.9
   beta-D-glucose 6-phosphate ⇌ D-Fructose 6-phosphate  (cytosol)
   Genes: 592015.5.peg.1449

18. Phosphofructokinase (PFK), EC 2.7.1.11
   ATP + D-Fructose 6-phosphate → ADP + D-Fructose 1,6-bisphosphate + proton  (cytosol)
   Genes: 592015.5.peg.1000 or 592015.5.peg.114 or 592015.5.peg.1265

19. Pyrophosphate--fructose 6-phosphate 1-phosphotransferase, beta subunit (EC 2.7.1.90) (PFK(ppi))
   D-Fructose 6-phosphate + Diphosphate → D-Fructose 1,6-bisphosphate + proton + hydrogenphosphate  (cytosol)
   Genes: 592015.5.peg.1775

20. Glucose-6-Phosphate Isomerase (PGI), EC 5.3.1.9
   D-Glucose 6-phosphate ⇌ D-Fructose 6-phosphate  (cytosol)
   Genes: 592015.5.peg.1449

21. glucose-1-phosphate adenylyltransferase (GLGC), EC 2.7.7.27
   ATP + D-Glucose 1-phosphate + proton → ADP alpha-D-glucoside(2-) + Diphosphate  (cytosol)
   Genes: 592015.5.peg.1661

22. Hexokinase (D-Glucose:ATP) (HEX1), EC 2.7.1.1, 2.7.1.2
   ATP + D-glucose → ADP + D-Glucose 6-phosphate + proton  (cytosol)

23. alpha-D-Glucose 6-phosphate ketol-isomerase (G6PI), EC 5.1.3.15, 5.3.1.9
   D-Glucose 6-phosphate ⇌ beta-D-glucose 6-phosphate  (cytosol)
   Genes: 592015.5.peg.1449

24. Phosphofructokinase (PFK_2), EC 2.7.1.11, 2.7.1.144, 2.7.1.56
   ATP + D-Tagatose 6-phosphate → ADP + proton + D-Tagatose 1,6-biphosphate  (cytosol)
   Genes: 592015.5.peg.1000 or (592015.5.peg.114 and 592015.5.peg.1265) or 592015.5.peg.1775 or (592015.5.peg.2103 and 592015.5.peg.898) or 592015.5.peg.898

Genes: 592015.5.peg.2259, 592015.5.peg.1240, 592015.5.peg.1824, 592015.5.peg.681, 592015.5.peg.1138, 592015.5.peg.908, 592015.5.peg.2103, 592015.5.peg.898, 592015.5.peg.1449, 592015.5.peg.483, 592015.5.peg.1661, 592015.5.peg.1784, 592015.5.peg.1792, 592015.5.peg.2096, 592015.5.peg.1000, 592015.5.peg.114, 592015.5.peg.1265, 592015.5.peg.1775, 592015.5.peg.482, 592015.5.peg.1228, 592015.5.peg.1261, 592015.5.peg.614, 592015.5.peg.168, 592015.5.peg.2308, 592015.5.peg.55, 592015.5.peg.890, 592015.5.peg.105, 592015.5.peg.107